# Cardiolipin Biosynthesis CL(18:0/20:4(5Z,8Z,11Z,14Z)/18:1(11Z)/18:1(9Z)) (SMP0093723, PW094744)

Organism: Rattus norvegicus
Category: Metabolic

## Summary
Cardiolipin (CL) is an important component of the inner mitochondrial membrane where it constitutes about 20% of the total lipid composition. It is essential for the optimal function of numerous enzymes that are involved in mitochondrial energy metabolism (Wikipedia). Cardiolipin biosynthesis occurs mainly in the mitochondria, but there also exists an alternative synthesis route for CDP-diacylglycerol that takes place in the endoplasmic reticulum. This second route may supplement this pathway. All membrane-localized enzymes are coloured dark green in the image. First, dihydroxyacetone phosphate (or glycerone phosphate) from glycolysis is used by the cytosolic enzyme glycerol-3-phosphate dehydrogenase [NAD(+)] to synthesize sn-glycerol 3-phosphate. Second, the mitochondrial outer membrane enzyme glycerol-3-phosphate acyltransferase esterifies an acyl-group to the sn-1 position of sn-glycerol 3-phosphate to form 1-acyl-sn-glycerol 3-phosphate (lysophosphatidic acid or LPA). Third, the enzyme 1-acyl-sn-glycerol-3-phosphate acyltransferase converts LPA into phosphatidic acid (PA or 1,2-diacyl-sn-glycerol 3-phosphate) by esterifying an acyl-group to the sn-2 position of the glycerol backbone. PA is then transferred to the inner mitochondrial membrane to continue cardiolipin synthesis. Fourth, magnesium-dependent phosphatidate cytidylyltransferase catalyzes the conversion of PA into CDP-diacylglycerol. Fifth, CDP-diacylglycerol--glycerol-3-phosphate 3-phosphatidyltransferase synthesizes phosphatidylglycerophosphate (PGP). Sixth, phosphatidylglycerophosphatase and protein-tyrosine phosphatase dephosphorylates PGP to form phosphatidylglycerol (PG). Last, cardiolipin synthase catalyzes the synthesis of cardiolipin by transferring a phosphatidyl group from a second CDP-diacylglycerol to PG. It requires a divalent metal cation cofactor.

## Proteins
Phosphatidate cytidylyltransferase (Cds2, G3V8W2); Phosphatidylglycerophosphatase and protein-tyrosine phosphatase 1 (Ptpmt1, G3V7B6); CDP-diacylglycerol--glycerol-3-phosphate 3-phosphatidyltransferase (Pgs1, D4A5W8); Cardiolipin synthase (CMP-forming) (Crls1, Q5U2V5); Glycerol-3-phosphate dehydrogenase [NAD(+)] (Gpd1l, D3ZAP9); Glycerol-3-phosphate acyltransferase 2, mitochondrial (Gpat2, D3ZI76); 1-acylglycerol-3-phosphate O-acyltransferase 1

## Metabolites
Arachidonyl-CoA; CDP-DG(18:0/20:4(5Z,8Z,11Z,14Z)); CDP-DG(18:1(11Z)/18:1(9Z)); CL(18:0/20:4(5Z,8Z,11Z,14Z)/18:1(11Z)/18:1(9Z)); Coenzyme A; Cytidine monophosphate; Cytidine triphosphate; Dihydroxyacetone phosphate; Glycerol 3-phosphate; Hydrogen Ion; LPA(18:0/0:0); NAD; NADH; PA(18:0/20:4(5Z,8Z,11Z,14Z)); PG(18:0/20:4(5Z,8Z,11Z,14Z)); PGP(18:0/20:4(5Z,8Z,11Z,14Z)); Phosphate; Pyrophosphate; Stearoyl-CoA; Water

## Reactions
1. NADH + Dihydroxyacetone phosphate + Hydrogen Ion => NAD + Glycerol 3-phosphate; catalysed by Glycerol-3-phosphate dehydrogenase [NAD(+)], cytoplasmic (Gpd1l)
2. Stearoyl-CoA + Glycerol 3-phosphate => Coenzyme A + LPA(18:0/0:0); catalysed by Glycerol-3-phosphate acyltransferase 2, mitochondrial (Gpat2)
3. LPA(18:0/0:0) + Arachidonyl-CoA => Coenzyme A + PA(18:0/20:4(5Z,8Z,11Z,14Z)); catalysed by 1-acylglycerol-3-phosphate O-acyltransferase 1
4. Transport: PA(18:0/20:4(5Z,8Z,11Z,14Z)) [Mitochondrial Outer Membrane] => PA(18:0/20:4(5Z,8Z,11Z,14Z)) [Mitochondrial Inner Membrane]
5. Cytidine triphosphate + PA(18:0/20:4(5Z,8Z,11Z,14Z)) => CDP-DG(18:0/20:4(5Z,8Z,11Z,14Z)) + Pyrophosphate; catalysed by Phosphatidate cytidylyltransferase (Cds2); EC 2.7.7.41
6. CDP-DG(18:0/20:4(5Z,8Z,11Z,14Z)) + Glycerol 3-phosphate => PGP(18:0/20:4(5Z,8Z,11Z,14Z)) + Cytidine monophosphate; catalysed by CDP-diacylglycerol--glycerol-3-phosphate 3-phosphatidyltransferase (Pgs1); EC 2.7.8.5
7. PGP(18:0/20:4(5Z,8Z,11Z,14Z)) + Water => PG(18:0/20:4(5Z,8Z,11Z,14Z)) + Phosphate; catalysed by Phosphatidylglycerophosphatase and protein-tyrosine phosphatase 1 (Ptpmt1)
8. PG(18:0/20:4(5Z,8Z,11Z,14Z)) + CDP-DG(18:1(11Z)/18:1(9Z)) => Cytidine monophosphate + CL(18:0/20:4(5Z,8Z,11Z,14Z)/18:1(11Z)/18:1(9Z)); catalysed by Cardiolipin synthase (CMP-forming) (Crls1)

## Linked pathways
Glycolysis via Dihydroxyacetone phosphate